One subsystem of Acidaminococcus fermentans DSM 20731 (complicatedZ/CGP), a genome-scale metabolic model of Acidaminococcus fermentans DSM 20731: 41 reactions and 28 genes.
The model file names no subsystems; reactions are grouped by the subsystem or pathway that their identifiers have in BiGG, VMH, KEGG or MetaCyc, so a group may be only a fragment of its pathway.

1. Methylcrotonyl-CoA carboxylase ireversible, EC 6.4.1.4
   3-methylbut-2-enoyl-CoA(4-) + ATP + Bicarbonate => trans-3-methylglutaconyl-CoA(5-) + ADP + proton + hydrogenphosphate  (cytosol)
   Genes: unknown gene and Bacillus_subtilis_B_1__.RAST.CDS.2544

2. Methylcrotonyl-CoA carboxylase, EC 6.4.1.4
   trans-3-methylglutaconyl-CoA(5-) + ADP + proton + hydrogenphosphate => 3-methylbut-2-enoyl-CoA(4-) + ATP + Bicarbonate  (cytosol)
   Genes: DJ41_RS22680 or (unknown gene and DJ41_RS22690)

3. Methylcrotonyl-CoA carboxylase, EC 6.4.1.4
   3-methylbut-2-enoyl-CoA(4-) + ATP + Bicarbonate => trans-3-methylglutaconyl-CoA(5-) + ADP + proton + hydrogenphosphate  (cytosol)
   Genes: DJ41_RS22680 or (unknown gene and DJ41_RS22690)

4. (S)-3-Hydroxy-3-methylglutaryl-CoA hydro-lyase, EC 4.2.1.18
   trans-3-methylglutaconyl-CoA(5-) + Water => Hydroxymethylglutaryl-CoA  (cytosol)
   Genes: DJ41_RS22685

5. 3-Methylbutanoyl-CoA:(acceptor) 2,3-oxidoreductase, EC 1.3.8.4
   3-methylbut-2-enoyl-CoA(4-) + Flavin adenine dinucleotide reduced => Flavin adenine dinucleotide oxidized + Isovaleryl-CoA  (cytosol)
   Genes: DJ41_RS22695

6. 3-methylbutanoyl-CoA:enzyme N6-(dihydrolipoyl)lysine, EC 2.3.1.168
   dihydrolipoamide + Isovaleryl-CoA => S-(2-Methylbutanoyl)-dihydrolipoamide + Coenzyme A  (cytosol)
   Genes: 349741.23.peg.1044

7. LPAMMBT2, EC 1.2.4.4
   S-(2-Methylbutanoyl)-dihydrolipoamide + Thiamine diphosphate => 2-Methyl-1-hydroxybutyl-TPP + lipoamide  (cytosol)
   Genes: Bacillus_subtilis_B_1__.RAST.CDS.3446 and Bacillus_subtilis_B_1__.RAST.CDS.3447

8. LPAMMBT2, EC 1.2.4.4
   2-Methyl-1-hydroxybutyl-TPP + lipoamide => S-(2-Methylbutanoyl)-dihydrolipoamide + Thiamine diphosphate  (cytosol)
   Genes: Bacillus_subtilis_B_1__.RAST.CDS.3446 and Bacillus_subtilis_B_1__.RAST.CDS.3447

9. 3-methylbutanoyl-CoA:enzyme N6-(dihydrolipoyl)lysine, EC 2.3.1.168
   S-(2-Methylbutanoyl)-dihydrolipoamide + Coenzyme A => dihydrolipoamide + Isovaleryl-CoA  (cytosol)
   Genes: 349741.23.peg.1044

10. 2-methylpropanoyl-coa[c]:enzyme N6-(dihydrolipoyl)lysine, EC 2.3.1.168
   dihydrolipoamide + isobutyryl-CoA(4-) => S-(2-Methylpropanoyl)-dihydrolipoamide + Coenzyme A  (cytosol)
   Genes: 349741.23.peg.1044

11. LPAMMPT, EC 1.2.4.4
   S-(2-Methylpropanoyl)-dihydrolipoamide + Thiamine diphosphate => 2-Methyl-1-hydroxypropyl-TPP + lipoamide  (cytosol)
   Genes: Bacillus_subtilis_B_1__.RAST.CDS.3446 and Bacillus_subtilis_B_1__.RAST.CDS.3447

12. LPAMMPT, EC 1.2.4.4
   2-Methyl-1-hydroxypropyl-TPP + lipoamide => S-(2-Methylpropanoyl)-dihydrolipoamide + Thiamine diphosphate  (cytosol)
   Genes: Bacillus_subtilis_B_1__.RAST.CDS.3446 and Bacillus_subtilis_B_1__.RAST.CDS.3447

13. 2-methylpropanoyl-coa[c]:enzyme N6-(dihydrolipoyl)lysine, EC 2.3.1.168
   S-(2-Methylpropanoyl)-dihydrolipoamide + Coenzyme A => dihydrolipoamide + isobutyryl-CoA(4-)  (cytosol)
   Genes: 349741.23.peg.1044

14. LPAMMBT, EC 1.2.4.4
   S-(3-Methylbutanoyl)-dihydrolipoamide + Thiamine diphosphate => 3-Methyl-1-hydroxybutyl-TPP + lipoamide  (cytosol)
   Genes: Bacillus_subtilis_B_1__.RAST.CDS.3446 and Bacillus_subtilis_B_1__.RAST.CDS.3447

15. LPAMMBT, EC 1.2.4.4
   3-Methyl-1-hydroxybutyl-TPP + lipoamide => S-(3-Methylbutanoyl)-dihydrolipoamide + Thiamine diphosphate  (cytosol)
   Genes: Bacillus_subtilis_B_1__.RAST.CDS.3446 and Bacillus_subtilis_B_1__.RAST.CDS.3447

16. 3-Methylbutanoyl-CoA:(acceptor) 2,3-oxidoreductase, EC 1.3.8.4
   Flavin adenine dinucleotide oxidized + Isovaleryl-CoA => 3-methylbut-2-enoyl-CoA(4-) + Flavin adenine dinucleotide reduced  (cytosol)
   Genes: DJ41_RS22695

17. 2-oxoisovalerate dehydrogenase (acylating; 3-methyl-2-oxobutanoate), EC 1.2.1.25
   3-methyl-2-oxobutanoate + Coenzyme A + Nicotinamide adenine dinucleotide => Carbon dioxide + isobutyryl-CoA(4-) + Nicotinamide adenine dinucleotide - reduced  (cytosol)

18. Valine dehydrogenase (NAD+), EC 1.4.1.23
   Water + Nicotinamide adenine dinucleotide + L-valine => 3-methyl-2-oxobutanoate + proton + Nicotinamide adenine dinucleotide - reduced + Ammonium  (cytosol)
   Genes: Bacillus_subtilis_B_1__.RAST.CDS.3450

19. Valine dehydrogenase (NAD+), EC 1.4.1.23
   3-methyl-2-oxobutanoate + proton + Nicotinamide adenine dinucleotide - reduced + Ammonium => Water + Nicotinamide adenine dinucleotide + L-valine  (cytosol)
   Genes: Bacillus_subtilis_B_1__.RAST.CDS.3450

20. Valine Transaminase, EC 2.6.1.42, 2.6.1.6
   2-Oxoglutarate + L-valine => 3-methyl-2-oxobutanoate + L-glutamate  (cytosol)
   Genes: 591001.3.1363_18.peg

21. Valine Transaminase, EC 2.6.1.42, 2.6.1.6
   3-methyl-2-oxobutanoate + L-glutamate => 2-Oxoglutarate + L-valine  (cytosol)
   Genes: 591001.3.1363_18.peg

22. Isoleucine Transaminase, EC 2.6.1.42
   2-Oxoglutarate + L-isoleucine => 3-methyl-2-oxopentanoate + L-glutamate  (cytosol)
   Genes: 591001.3.1363_18.peg

23. Isoleucine Transaminase, EC 2.6.1.42
   3-methyl-2-oxopentanoate + L-glutamate => 2-Oxoglutarate + L-isoleucine  (cytosol)
   Genes: 591001.3.1363_18.peg

24. Leucine Transaminase, EC 2.6.1.42, 2.6.1.6, 2.6.1.67
   2-Oxoglutarate + L-leucine => 4-methyl-2-oxopentanoate + L-glutamate  (cytosol)
   Genes: 591001.3.1363_18.peg

25. Leucine Transaminase, EC 2.6.1.42, 2.6.1.6, 2.6.1.67
   4-methyl-2-oxopentanoate + L-glutamate => 2-Oxoglutarate + L-leucine  (cytosol)
   Genes: 591001.3.1363_18.peg

26. (2S)-alpha-Leucine 2,3-aminomutase
   L-leucine => (3R)-beta-Leucine  (cytosol)
   Genes: TIIST44_RS10000 or WP_002513819.1 or TIIST44_RS02475 or WP_002533350.1

27. (2S)-alpha-Leucine 2,3-aminomutase
   (3R)-beta-Leucine => L-leucine  (cytosol)
   Genes: TIIST44_RS10000 or WP_002513819.1 or TIIST44_RS02475 or WP_002533350.1

28. L-leucine:NAD+ oxidoreductase(deaminating), EC 1.4.1.9
   Water + L-leucine + Nicotinamide adenine dinucleotide => 4-methyl-2-oxopentanoate + proton + Nicotinamide adenine dinucleotide - reduced + Ammonium  (cytosol)

29. L-leucine:NAD+ oxidoreductase(deaminating), EC 1.4.1.9
   4-methyl-2-oxopentanoate + proton + Nicotinamide adenine dinucleotide - reduced + Ammonium => Water + L-leucine + Nicotinamide adenine dinucleotide  (cytosol)

30. ala-L[c]:3-oxopropanoate aminotransferase, EC 2.6.1.18
   2-methyl-3-oxopropanoate + L-alanine => (S)-3-aminoisobutyric acid + Pyruvate  (cytosol)
   Genes: DJ41_RS16085

31. ala-L[c]:3-oxopropanoate aminotransferase, EC 2.6.1.18
   (S)-3-aminoisobutyric acid + Pyruvate => 2-methyl-3-oxopropanoate + L-alanine  (cytosol)
   Genes: DJ41_RS16085

32. (S)-Methylmalonate Semialdehyde:Oxygen Oxidoreductase Valine, Leucine And Isoleucine Degradation, EC 1.2.3.1
   2-methyl-3-oxopropanoate + Water + O2 => Methylmalonate + Hydrogen peroxide + proton  (cytosol)
   Genes: WP_009897245.1 or WP_003435106.1 or WP_003434362.1

33. (S)-Methylmalonate Semialdehyde:Oxygen Oxidoreductase Valine, Leucine And Isoleucine Degradation, EC 1.2.3.1
   Methylmalonate + Hydrogen peroxide + proton => 2-methyl-3-oxopropanoate + Water + O2  (cytosol)
   Genes: WP_009897245.1 or WP_003435106.1 or WP_003434362.1

34. 3-hydroxyacyl-CoA dehydrogenase (2-Methylacetoacetyl-CoA), EC 1.1.1.35
   (2S,3S)-3-hydroxy-2-methylbutanoyl-CoA(4-) + Nicotinamide adenine dinucleotide => 2-methylacetoacetyl-CoA(4-) + proton + Nicotinamide adenine dinucleotide - reduced  (cytosol)
   Genes: (DJ41_RS12775 or DJ41_RS22605 or DJ41_RS21950 or DJ41_RS16595 or DJ41_RS08390) and DJ41_RS12775

35. 3-hydroxyacyl-CoA dehydrogenase (2-Methylacetoacetyl-CoA), EC 1.1.1.35
   2-methylacetoacetyl-CoA(4-) + proton + Nicotinamide adenine dinucleotide - reduced => (2S,3S)-3-hydroxy-2-methylbutanoyl-CoA(4-) + Nicotinamide adenine dinucleotide  (cytosol)
   Genes: (DJ41_RS12775 or DJ41_RS22605 or DJ41_RS21950 or DJ41_RS16595 or DJ41_RS08390) and DJ41_RS12775

36. 2-Methylprop-2-enoyl-CoA (2-Methylbut-2-enoyl-CoA), EC 4.2.1.17
   (2S,3S)-3-hydroxy-2-methylbutanoyl-CoA(4-) => 2-methylcrotonoyl-CoA(4-) + Water  (cytosol)
   Genes: g.2555.peg.235 or g.2555.peg.1044

37. 2-Methylprop-2-enoyl-CoA (2-Methylbut-2-enoyl-CoA), EC 4.2.1.17
   2-methylcrotonoyl-CoA(4-) + Water => (2S,3S)-3-hydroxy-2-methylbutanoyl-CoA(4-)  (cytosol)
   Genes: g.2555.peg.235 or g.2555.peg.1044

38. methylmalonyl-CoA epimerase, EC 5.1.99.1
   (R)-methylmalonyl-CoA(5-) => (S)-methylmalonyl-CoA(5-)  (cytosol)
   Genes: g.210980.CDS.2037

39. methylmalonyl-CoA epimerase, EC 5.1.99.1
   (S)-methylmalonyl-CoA(5-) => (R)-methylmalonyl-CoA(5-)  (cytosol)
   Genes: g.210980.CDS.2037

40. Methylmalonyl-CoA mutase, EC 5.4.99.2
   (R)-methylmalonyl-CoA(5-) => Succinyl-CoA  (cytosol)
   Genes: 349741.23.peg.2355 or 349741.23.peg.2352

41. Methylmalonyl-CoA mutase, EC 5.4.99.2
   Succinyl-CoA => (R)-methylmalonyl-CoA(5-)  (cytosol)
   Genes: 349741.23.peg.2355 or 349741.23.peg.2352

Subsystem: Valine, leucine and isoleucine degradation